One subsystem of SRR22360815_bin.18 (ParkinsonLab/Chicken_microbiome), a genome-scale metabolic model of an organism or community that the file does not name: 5 reactions and 1 gene.
The model file names no subsystems; reactions are grouped by the subsystem or pathway that their identifiers have in BiGG, VMH, KEGG or MetaCyc, so a group may be only a fragment of its pathway.

1. alpha-D-Glucose 1-phosphate 1,6-phosphomutase, EC 5.4.2.2, 2.7.5.1
   Glucose-1-phosphate <=> D-glucose-6-phosphate  (cytosol)
   Genes: k141_113151_338_1705
   KEGG R08639; MetaNetX MNXR102548

2. D-Ribose 1,5-phosphomutase, EC 5.4.2.2, 2.7.5.1
   Ribose 1-phosphate <=> ribose-5-phosphate  (cytosol)
   Genes: k141_113151_338_1705
   MetaNetX MNXR106810

3. alpha-D-Hexose 1-phosphate 1,6-phosphomutase, EC 5.4.2.2, 2.7.5.1
   alpha-D-Hexose 1-phosphate <=> alpha-D-Hexose 6-phosphate  (cytosol)
   Genes: k141_113151_338_1705
   KEGG R03319; MetaNetX MNXR108091

4. alpha-D-glucose 1,6-phosphomutase, EC 5.4.2.2, 2.7.5.1
   Glucose-1-phosphate <=> beta-D-Glucose 6-phosphate  (cytosol)
   Genes: k141_113151_338_1705

5. D-Ribose 1,5-phosphomutase, EC 5.4.2.2, 2.7.5.1
   Ribose 1-phosphate <=> alpha-D-Ribose 5-phosphate  (cytosol)
   Genes: k141_113151_338_1705

Subsystem: GDP-glucose biosynthesis